1295140.4 (emmamglass/PATHGENN): Amino sugar and nucleotide sugar metabolism
Organism: Haemophilus influenzae CGSHiCZ412602
18 reactions and 18 genes.
The model file names no subsystems; reactions are grouped by the subsystem or pathway that their identifiers have in BiGG, VMH, KEGG or MetaCyc, so a group may be only a fragment of its pathway.
Gene identifiers with a prefix, such as hia:H733_0686, appear to be sequence matches in KEGG and can belong to other species.

1. chitobiose N-acetylglucosaminohydrolase (rxn15005_c), EC 3.2.1.52
   Chitobiose + H2O ⇌ 2 N-Acetyl-beta-D-glucosamine  (cytosol)
   Genes: hia:H733_0686 or gdj:Gdia_1396 or aaxa:NCTC10138_00181 or hia:H733_1478

2. Atp:N-Acetyl-D-Glucosamine 6-Phosphotransferase (rxn15155_c), EC 2.7.1.59
   ATP + N-Acetyl-beta-D-glucosamine ⇌ ADP + H+ + N-Acetyl-D-glucosamine 6-phosphate  (cytosol)
   Genes: hiz:R2866_0407

3. N-Acetyl-D-glucosamine-6-phosphate amidohydrolase (rxn01484_c), EC 3.5.1.25
   N-Acetyl-D-glucosamine 6-phosphate + H2O ⇌ Acetate + D-Glucosamine phosphate  (cytosol)
   Genes: hia:H733_0024

4. Phosphoglucosamine Mutase (rxn32450_c), EC 5.4.2.10
   D-Glucosamine phosphate ⇌ D-Glucosamine1-phosphate  (cytosol)
   Genes: hia:H733_0976

5. Glucosamine-1-Phosphate N-Acetyltransferase (rxn30020_c), EC 2.3.1.157
   D-Glucosamine1-phosphate + Acetyl-CoA → CoA + H+ + N-Acetyl-D-glucosamine1-phosphate  (cytosol)
   Genes: hiq:CGSHiGG_06470

6. Udp-N-Acetylglucosamine Diphosphorylase (rxn30068_c), EC 2.7.7.23
   N-Acetyl-D-glucosamine1-phosphate + UTP ⇌ PPi + UDP-N-acetylglucosamine  (cytosol)
   Genes: hiq:CGSHiGG_06470

7. Phosphoenolpyruvate:Udp-N-Acetyl-D-Glucosamine 1-Carboxyvinyl-Transferase (rxn00461_c), EC 2.5.1.7
   Phosphoenolpyruvate + UDP-N-acetylglucosamine → UDP-N-acetylglucosamine enolpyruvate + Phosphate  (cytosol)
   Genes: hiz:R2866_1319 or mpli:E1742_16830

8. UDP-N-acetylmuramate:NADP+ oxidoreductase (rxn02285_c), EC 1.1.1.158, 1.3.1.98
   NADP + UDP-MurNAc ⇌ NADPH + H+ + UDP-N-acetylglucosamine enolpyruvate  (cytosol)
   Genes: hia:H733_0163

9. UDP-N-acetylmuramate:NADP+ oxidoreductase (rxn02284_c), EC 1.1.1.158, 1.3.1.98
   UDP-MurNAc + NAD ⇌ NADH + H+ + UDP-N-acetylglucosamine enolpyruvate  (cytosol)
   Genes: hia:H733_0163

10. D-Glucosamine-6-Phosphate Aminohydrolase (Ketol Isomerizing) (rxn15061_c), EC 3.5.99.6
   H2O + D-Glucosamine phosphate ⇌ NH3 + 6-O-phosphonato-beta-D-fructofuranose  (cytosol)
   Genes: hia:H733_0025

11. N-Acetyl-D-glucosamine 6-phosphate 2-epimerase (rxn01506_c), EC 5.1.3.9
   N-Acetyl-D-glucosamine 6-phosphate ⇌ N-Acetylmannosamine 6-phosphate  (cytosol)
   Genes: hie:R2846_0492

12. ATP:N-acyl-D-mannosamine 6-phosphotransferase (rxn01951_c), EC 2.7.1.60
   ATP + N-Acetyl-D-mannosamine ⇌ ADP + H+ + N-Acetylmannosamine 6-phosphate  (cytosol)
   Genes: hin:HI0144

13. N-Acetylneuraminate pyruvate-lyase (N-acetyl-D-mannosamine-forming) (rxn15267_c), EC 4.1.3.3
   5-acetamido-3,5-dideoxy-D-glycero-beta-D-galacto-non-2-ulopyranosonate ⇌ Pyruvate + N-Acetyl-D-mannosamine  (cytosol)
   Genes: hit:NTHI0228

14. Protein-N(pai)-phosphohistidine:sugar N(pai)-phosphotransferase (rxn15746_c), EC 2.7.1.69
   N-Acetylmuramate + Protein N-pros-phosphohistidine ⇌ 2-acetamido-3-O-[(1R)-1-carboxylatoethyl]-2-deoxy-6-O-phosphonato-beta-D-glucopyranose + Protein histidine  (cytosol)
   Genes: hia:H733_0770

15. CTP:N-acetylneuraminate cytidylyltransferase (rxn15146_c), EC 2.7.7.43
   5-acetamido-3,5-dideoxy-D-glycero-beta-D-galacto-non-2-ulopyranosonate + CTP → CMP-N-acetylneuraminate + PPi + H+  (cytosol)
   Genes: hia:H733_0891

16. Ctp:N-Glycoloylneuraminate Cytidylyltransferase (rxn02943_c), EC 2.7.7.43
   NeuNGc + CTP → CMP-NeuNGc + PPi + H+  (cytosol)
   Genes: hia:H733_0891

17. CDP-4-dehydro-3,6-dideoxy-D-glucose:NAD+ 3-oxydoreductase (rxn02432_c), EC 1.17.1.1
   CDP-4-dehydro-3,6-dideoxy-D-glucose + H2O + NAD ⇌ CDP-4-dehydro-6-deoxy-D-glucose + NADH + H+  (cytosol)
   Genes: pfl:PFL_5093

18. CDP-4-dehydro-3,6-dideoxy-D-glucose:NADP+ 3-oxydoreductase (rxn02433_c), EC 1.17.1.1
   H2O + NADP + CDP-4-dehydro-3,6-dideoxy-D-glucose ⇌ NADPH + H+ + CDP-4-dehydro-6-deoxy-D-glucose  (cytosol)
   Genes: pfl:PFL_5093